Cardiolipin Biosynthesis CL(i-12:0/i-21:0/i-14:0/i-14:0) (SMP0054123, PW055031)

Organism: Homo sapiens
Category: Disease

Reactions and transport
1. NADH + Dihydroxyacetone phosphate + Hydrogen Ion => NAD + Glycerol 3-phosphate; enzyme: Glycerol-3-phosphate dehydrogenase [NAD(+)], cytoplasmic (GPD1)
2. Isododecanoyl-CoA + Glycerol 3-phosphate => Coenzyme A + LPA(i-12:0/0:0); enzyme: Glycerol-3-phosphate acyltransferase 1, mitochondrial (GPAM)
3. LPA(i-12:0/0:0) + Isoheneicosanoyl-CoA => Coenzyme A + PA(i-12:0/i-21:0); enzyme: 1-acyl-sn-glycerol-3-phosphate acyltransferase epsilon (AGPAT5)
4. Cytidine triphosphate + PA(i-12:0/i-21:0) => CDP-DG(i-12:0/i-21:0) + Pyrophosphate; enzyme: Phosphatidate cytidylyltransferase 2 (CDS2); EC 2.7.7.41
5. CDP-DG(i-12:0/i-21:0) + Glycerol 3-phosphate => Cytidine monophosphate + PGP(i-12:0/i-21:0); enzyme: CDP-diacylglycerol--glycerol-3-phosphate 3-phosphatidyltransferase, mitochondrial (PGS1); EC 2.7.8.5
6. Water + PGP(i-12:0/i-21:0) => Phosphate + PG(i-12:0/i-21:0); enzyme: Phosphatidylglycerophosphatase and protein-tyrosine phosphatase 1 (PTPMT1)
7. CDP-DG(i-14:0/i-14:0) + PG(i-12:0/i-21:0) => Cytidine monophosphate + CL(i-12:0/i-21:0/i-14:0/i-14:0); enzyme: Cardiolipin synthase (CRLS1)

Linked pathways
Glycolysis via Dihydroxyacetone phosphate

Proteins
Phosphatidate cytidylyltransferase 2 (CDS2, O95674); Cardiolipin synthase (CRLS1, Q9UJA2); CDP-diacylglycerol--glycerol-3-phosphate 3-phosphatidyltransferase, mitochondrial (PGS1, Q32NB8); Glycerol-3-phosphate acyltransferase 1, mitochondrial (GPAM, Q9HCL2); Glycerol-3-phosphate dehydrogenase [NAD(+)], cytoplasmic (GPD1, P21695); Phosphatidylglycerophosphatase and protein-tyrosine phosphatase 1 (PTPMT1, Q8WUK0); 1-acyl-sn-glycerol-3-phosphate acyltransferase epsilon (AGPAT5, Q9NUQ2)

Metabolites
CDP-DG(i-12:0/i-21:0); CDP-DG(i-14:0/i-14:0); CL(i-12:0/i-21:0/i-14:0/i-14:0); Coenzyme A; Cytidine monophosphate; Cytidine triphosphate; Dihydroxyacetone phosphate; Glycerol 3-phosphate; Hydrogen Ion; Isododecanoyl-CoA; Isoheneicosanoyl-CoA; LPA(i-12:0/0:0); NAD; NADH; PA(i-12:0/i-21:0); PG(i-12:0/i-21:0); PGP(i-12:0/i-21:0); Phosphate; Pyrophosphate; Water

Description
Cardiolipin (CL) is an important component of the inner mitochondrial membrane where it constitutes about 20% of the total lipid composition. It is essential for the optimal function of numerous enzymes that are involved in mitochondrial energy metabolism. (Wikipedia) Cardiolipin biosynthesis occurs mainly in the mitochondria, but there also exists an alternative synthesis route for CDP-diacylglycerol that takes place in the endoplasmic reticulum. This second route may supplement this pathway. All membrane-localized enzymes are coloured dark green in the image. First, dihydroxyacetone phosphate (or glycerone phosphate) from glycolysis is used by the cytosolic enzyme glycerol-3-phosphate dehydrogenase [NAD(+)] to synthesize sn-glycerol 3-phosphate. Second, the mitochondrial outer membrane enzyme glycerol-3-phosphate acyltransferase esterifies an acyl-group to the sn-1 position of sn-glycerol 3-phosphate to form 1-acyl-sn-glycerol 3-phosphate (lysophosphatidic acid or LPA). Third, the enzyme 1-acyl-sn-glycerol-3-phosphate acyltransferase converts LPA into phosphatidic acid (PA or 1,2-diacyl-sn-glycerol 3-phosphate) by esterifying an acyl-group to the sn-2 position of the glycerol backbone. PA is then transferred to the inner mitochondrial membrane to continue cardiolipin synthesis. Fourth, magnesium-dependent phosphatidate cytidylyltransferase catalyzes the conversion of PA into CDP-diacylglycerol. Fifth, CDP-diacylglycerol--glycerol-3-phosphate 3-phosphatidyltransferase synthesizes phosphatidylglycerophosphate (PGP). Sixth, phosphatidylglycerophosphatase and protein-tyrosine phosphatase dephosphorylates PGP to form phosphatidylglycerol (PG). Last, cardiolipin synthase catalyzes the synthesis of cardiolipin by transferring a phosphatidyl group from a second CDP-diacylglycerol to PG. It requires a divalent metal cation cofactor. Newly synthesized cardiolipins undergo remodeling, a process carried out by the enzyme tafazzin. A mutated tafazzin gene disrupts this post-synthetic remodeling and causes Barth syndrome (BTHS), an X-linked human disease (PMID: 16973164). BTHS patients seem to lack acyl specificity and consequently, many potential cardiolipin species can exist (PMID: 16226238).

References
PMID 16678169, PMID 21173190, PMID 22409430, PMID 18238778, PMID 16460752, PMID 24549054, PMID 7772607, PMID 14702039, PMID 17974005